N-acetyl-D-galactosamine degradation in an organism or community that the file does not name
Subsystem of BO (cumbof/muODE), a genome-scale metabolic model of an organism or community that the file does not name. It holds 3 reactions and 5 genes.

- H2O + N-Acetyl-D-glucosamine 6-phosphate -> Acetate + D-Glucosamine phosphate in the cytosol. N-Acetyl-D-glucosamine-6-phosphate amidohydrolase (EC 3.5.1.25), encoded by CP012938_1_3635 or CP012938_1_953 or CP012938_1_954.
- H2O + N-Acetyl-D-galactosamine 6-phosphate <-> Acetate + D-Galactosamine 6-phosphate in the cytosol. N-Acetyl-D-galactosamine 6-phosphate amidohydrolase (EC 3.5.1.25), encoded by CP012938_1_3635 or CP012938_1_953 or CP012938_1_954.
- ATP + D-Tagatose 6-phosphate -> H+ + ADP + D-Tagatose 1,6-biphosphate in the cytosol. ATP:D-tagatose-6-phosphate 1-phosphotransferase (EC 2.7.1.11), encoded by CP012938_1_2064 or CP012938_1_3427.

Genes: CP012938_1_3635, CP012938_1_953, CP012938_1_954, CP012938_1_2064, CP012938_1_3427